Cardiolipin Biosynthesis CL(18:1(11Z)/18:1(11Z)/22:6(4Z,7Z,10Z,13Z,16Z,19Z)/22:5(4Z,7Z,10Z,13Z,16Z)) (SMP0028603, PW029480)

Organism: Homo sapiens
Category: Metabolite Pathway / Metabolic

Description:
Cardiolipin (CL) is an important component of the inner mitochondrial membrane where it constitutes about 20% of the total lipid composition. It is essential for the optimal function of numerous enzymes that are involved in mitochondrial energy metabolism. (Wikipedia) Cardiolipin biosynthesis occurs mainly in the mitochondria, but there also exists an alternative synthesis route for CDP-diacylglycerol that takes place in the endoplasmic reticulum. This second route may supplement this pathway. All membrane-localized enzymes are coloured dark green in the image. First, dihydroxyacetone phosphate (or glycerone phosphate) from glycolysis is used by the cytosolic enzyme glycerol-3-phosphate dehydrogenase [NAD(+)] to synthesize sn-glycerol 3-phosphate. Second, the mitochondrial outer membrane enzyme glycerol-3-phosphate acyltransferase esterifies an acyl-group to the sn-1 position of sn-glycerol 3-phosphate to form 1-acyl-sn-glycerol 3-phosphate (lysophosphatidic acid or LPA). Third, the enzyme 1-acyl-sn-glycerol-3-phosphate acyltransferase converts LPA into phosphatidic acid (PA or 1,2-diacyl-sn-glycerol 3-phosphate) by esterifying an acyl-group to the sn-2 position of the glycerol backbone. PA is then transferred to the inner mitochondrial membrane to continue cardiolipin synthesis. Fourth, magnesium-dependent phosphatidate cytidylyltransferase catalyzes the conversion of PA into CDP-diacylglycerol. Fifth, CDP-diacylglycerol--glycerol-3-phosphate 3-phosphatidyltransferase synthesizes phosphatidylglycerophosphate (PGP). Sixth, phosphatidylglycerophosphatase and protein-tyrosine phosphatase dephosphorylates PGP to form phosphatidylglycerol (PG). Last, cardiolipin synthase catalyzes the synthesis of cardiolipin by transferring a phosphatidyl group from a second CDP-diacylglycerol to PG. It requires a divalent metal cation cofactor.

Proteins:
Phosphatidate cytidylyltransferase 2 (CDS2, O95674); Cardiolipin synthase (CRLS1, Q9UJA2); CDP-diacylglycerol--glycerol-3-phosphate 3-phosphatidyltransferase, mitochondrial (PGS1, Q32NB8); Glycerol-3-phosphate acyltransferase 1, mitochondrial (GPAM, Q9HCL2); Glycerol-3-phosphate dehydrogenase [NAD(+)], cytoplasmic (GPD1, P21695); Phosphatidylglycerophosphatase and protein-tyrosine phosphatase 1 (PTPMT1, Q8WUK0); 1-acyl-sn-glycerol-3-phosphate acyltransferase epsilon (AGPAT5, Q9NUQ2)

Metabolites:
CDP-DG(18:1(11Z)/18:1(11Z)); CDP-DG(22:6(4Z,7Z,10Z,13Z,16Z,19Z)/22:5(4Z,7Z,10Z,13Z,16Z)); CL(18:1(11Z)/18:1(11Z)/22:6(4Z,7Z,10Z,13Z,16Z,19Z)/22:5(4Z,7Z,10Z,13Z,16Z)); Coenzyme A; Cytidine monophosphate; Cytidine triphosphate; Dihydroxyacetone phosphate; Glycerol 3-phosphate; Hydrogen Ion; LPA(18:1(11Z)/0:0); NAD; NADH; PA(18:1(11Z)/18:1(11Z)); PG(18:1(11Z)/18:1(11Z)); PGP(18:1(11Z)/18:1(11Z)); Phosphate; Pyrophosphate; Water; cis-Vaccenoyl-CoA

Reactions and transport:
1. NADH + Dihydroxyacetone phosphate + Hydrogen Ion => NAD + Glycerol 3-phosphate; catalysed by Glycerol-3-phosphate dehydrogenase [NAD(+)], cytoplasmic (GPD1)
2. Glycerol 3-phosphate + cis-Vaccenoyl-CoA => Coenzyme A + LPA(18:1(11Z)/0:0); catalysed by Glycerol-3-phosphate acyltransferase 1, mitochondrial (GPAM)
3. LPA(18:1(11Z)/0:0) + cis-Vaccenoyl-CoA => Coenzyme A + PA(18:1(11Z)/18:1(11Z)); catalysed by 1-acyl-sn-glycerol-3-phosphate acyltransferase epsilon (AGPAT5)
4. Cytidine triphosphate + PA(18:1(11Z)/18:1(11Z)) => Pyrophosphate + CDP-DG(18:1(11Z)/18:1(11Z)); catalysed by Phosphatidate cytidylyltransferase 2 (CDS2); EC 2.7.7.41
5. CDP-DG(18:1(11Z)/18:1(11Z)) + Glycerol 3-phosphate => Cytidine monophosphate + PGP(18:1(11Z)/18:1(11Z)); catalysed by CDP-diacylglycerol--glycerol-3-phosphate 3-phosphatidyltransferase, mitochondrial (PGS1); EC 2.7.8.5
6. Water + PGP(18:1(11Z)/18:1(11Z)) => Phosphate + PG(18:1(11Z)/18:1(11Z)); catalysed by Phosphatidylglycerophosphatase and protein-tyrosine phosphatase 1 (PTPMT1)
7. CDP-DG(22:6(4Z,7Z,10Z,13Z,16Z,19Z)/22:5(4Z,7Z,10Z,13Z,16Z)) + PG(18:1(11Z)/18:1(11Z)) => Cytidine monophosphate + CL(18:1(11Z)/18:1(11Z)/22:6(4Z,7Z,10Z,13Z,16Z,19Z)/22:5(4Z,7Z,10Z,13Z,16Z)); catalysed by Cardiolipin synthase (CRLS1)

Linked pathways:
Glycolysis via Dihydroxyacetone phosphate

References:
PMID 16678169, PMID 21173190, PMID 22409430, PMID 18238778, PMID 16460752, PMID 24549054, PMID 7772607, PMID 14702039, PMID 17974005